One subsystem of GCA_036503815.1 (dienerlab/2026_strain_course), a genome-scale metabolic model of an organism or community that the file does not name: 7 reactions and 5 genes.

1. 2-dehydropantoate formaldehyde-lyase (3-methyl-2-oxobutanoate-forming), EC 2.1.2.11
   Formaldehyde + 3-Methyl-2-oxobutanoate => 2-Dehydropantoate  (cytosol)
   Genes: AP027764_1_3687

2. 5,10-Methylenetetrahydrofolate:3-methyl-2-oxobutanoate hydroxymethyltransferase, EC 2.1.2.11
   H2O + 5-10-Methylenetetrahydrofolate + 3-Methyl-2-oxobutanoate <=> Tetrahydrofolate + 2-Dehydropantoate  (cytosol)
   Genes: AP027764_1_3687

3. (R)-Pantoate:NADP+ 2-oxidoreductase, EC 1.1.1.169
   NADP + Pantoate <=> H+ + NADPH + 2-Dehydropantoate  (cytosol)
   Genes: AP027764_1_3387 or AP027764_1_4487

4. (R)-Pantoate:beta-alanine ligase (AMP-forming), EC 6.3.2.1
   ATP + beta-Alanine + Pantoate => PPi + 2 H+ + AMP + PAN  (cytosol)
   Genes: AP027764_1_3688

5. ATP:pantothenate 4'-phosphotransferase, EC 2.7.1.33
   ATP + PAN => H+ + ADP + 4-phosphopantothenate  (cytosol)
   Genes: AP027764_1_4282

6. ATP:pantothenate 4'-phosphotransferase, EC 2.7.1.33
   ATP + Pantetheine => H+ + ADP + Phosphopantetheine  (cytosol)
   Genes: AP027764_1_4282

7. ATP:pantothenate 4'-phosphotransferase, EC 2.7.1.33
   ATP + N-Pantothenoylcysteine => H+ + ADP + (R)-4'-Phosphopantothenoyl-L-cysteine  (cytosol)
   Genes: AP027764_1_4282

Subsystem: phosphopantothenate biosynthesis I